Cardiolipin Biosynthesis CL(i-12:0/a-17:0/i-15:0/a-21:0)[rac] (SMP0546760)

Organism: Bos taurus
Category: Metabolite Pathway / Metabolic
Propagated by homology from SMP0367391

Description
Cardiolipin (CL) is an important component of the inner mitochondrial membrane where it constitutes about 20% of the total lipid composition. It is essential for the optimal function of numerous enzymes that are involved in mitochondrial energy metabolism (Wikipedia). Cardiolipin biosynthesis occurs mainly in the mitochondria, but there also exists an alternative synthesis route for CDP-diacylglycerol that takes place in the endoplasmic reticulum. This second route may supplement this pathway. All membrane-localized enzymes are coloured dark green in the image. First, dihydroxyacetone phosphate (or glycerone phosphate) from glycolysis is used by the cytosolic enzyme glycerol-3-phosphate dehydrogenase [NAD(+)] to synthesize sn-glycerol 3-phosphate. Second, the mitochondrial outer membrane enzyme glycerol-3-phosphate acyltransferase esterifies an acyl-group to the sn-1 position of sn-glycerol 3-phosphate to form 1-acyl-sn-glycerol 3-phosphate (lysophosphatidic acid or LPA). Third, the enzyme 1-acyl-sn-glycerol-3-phosphate acyltransferase converts LPA into phosphatidic acid (PA or 1,2-diacyl-sn-glycerol 3-phosphate) by esterifying an acyl-group to the sn-2 position of the glycerol backbone. PA is then transferred to the inner mitochondrial membrane to continue cardiolipin synthesis. Fourth, magnesium-dependent phosphatidate cytidylyltransferase catalyzes the conversion of PA into CDP-diacylglycerol. Fifth, CDP-diacylglycerol--glycerol-3-phosphate 3-phosphatidyltransferase synthesizes phosphatidylglycerophosphate (PGP). Sixth, phosphatidylglycerophosphatase and protein-tyrosine phosphatase dephosphorylates PGP to form phosphatidylglycerol (PG). Last, cardiolipin synthase catalyzes the synthesis of cardiolipin by transferring a phosphatidyl group from a second CDP-diacylglycerol to PG. It requires a divalent metal cation cofactor.

Reactions among these elements
1. Dihydroxyacetone phosphate + NADH => Glycerol 3-phosphate + NAD; catalyst: Glycerol-3-phosphate dehydrogenase [NAD(+)], cytoplasmic (GPD1)
2. Isododecanoyl-CoA + Glycerol 3-phosphate => Coenzyme A + LysoPA(i-12:0/0:0); catalyst: Glycerol-3-phosphate acyltransferase
3. LysoPA(i-12:0/0:0) + Anteisoheptadecanoyl-CoA => PA(i-12:0/a-17:0) + Coenzyme A; catalyst: 1-Acyl-sn-glycerol-3-phosphate acyltransferase epsilon
4. Cytidine triphosphate + PA(i-12:0/a-17:0) => Pyrophosphate + CDP-DG(i-12:0/a-17:0); catalyst: Phosphatidate cytidylyltransferase 2
5. CDP-DG(i-12:0/a-17:0) + Glycerol 3-phosphate => PGP(i-12:0/a-17:0) + Cytidine monophosphate; catalyst: CDP-diacylglycerol--glycerol-3-phosphate 3-phosphatidyltransferase, mitochondrial

Proteins
Glycerol-3-phosphate dehydrogenase [NAD(+)], cytoplasmic (GPD1, Q5EA88); Glycerol-3-phosphate dehydrogenase [NAD(+)], cytoplasmic (GPD1, Q2HJE6); Phosphatidate cytidylyltransferase 2 (CDS2, A0JNC1); CDP-diacylglycerol--glycerol-3-phosphate 3-phosphatidyltransferase, mitochondrial (PGS1, Q2KJ28); Glycerol-3-phosphate acyltransferase; 1-Acyl-sn-glycerol-3-phosphate acyltransferase epsilon; Phosphatidylglycerophosphatase and protein-tyrosine phosphatase 1; Cardiolipin synthase

Genes in the diagram
GPAM, AGPAT4, PTPMT1, CRLS1

Metabolites
Anteisoheptadecanoyl-CoA; CDP-DG(i-12:0/a-17:0); CDP-DG(i-15:0/a-21:0); Coenzyme A; Cytidine monophosphate; Cytidine triphosphate; Dihydroxyacetone phosphate; Glycerol 3-phosphate; Hydrogen Ion; Isododecanoyl-CoA; LysoPA(i-12:0/0:0); NAD; NADH; PA(i-12:0/a-17:0); PG(16:0/16:0); PGP(i-12:0/a-17:0); Phosphate; Pyrophosphate; Water

References
PMID 16305752, PMID 16276094, PMID 19393038